Mannheimia succiniciproducens MBEL55E (ModelSEED/ProjectNotebooks): Glutathione metabolism
Organism: [Mannheimia] succiniciproducens MBEL55E
4 reactions and 7 genes.
The model file names no subsystems; reactions are grouped by the subsystem or pathway that their identifiers have in BiGG, VMH, KEGG or MetaCyc, so a group may be only a fragment of its pathway.

1. membrane alanyl aminopeptidase (rxn00650), EC 3.4.11.1, 3.4.11.2, 3.4.11.23
   Cys-Gly + H2O <-> Glycine + L-Cysteine  (cytosol)
   Genes: peg_971 or peg_1455 or peg_628 or peg_1226 or peg_1996

2. gamma-L-Glutamyl-L-cysteine:glycine ligase (ADP-forming) (rxn00351), EC 6.3.2.3
   Glycine + ATP + gamma-Glutamylcysteine -> Phosphate + ADP + H+ + GSH  (cytosol)
   Genes: peg_1578

3. glutathione:NADP+ oxidoreductase (rxn00086), EC 1.6.4.2, 1.8.1.7
   NADP + 2 GSH <-> H+ + Oxidized glutathione + NADPH  (cytosol)
   Genes: peg_1869

4. L-Glutamate:L-cysteine gamma-ligase (ADP-forming) (rxn00646), EC 6.3.2.2
   L-Cysteine + ATP + L-Glutamate -> Phosphate + ADP + H+ + gamma-Glutamylcysteine  (cytosol)
   Genes: peg_1578

Genes: peg_1578, peg_971, peg_1455, peg_628, peg_1226, peg_1996, peg_1869